Metabolic pathways - Streptomyces leeuwenhoekii (part 3 of 10)
KEGG pathway sle01100
Organism: Streptomyces leeuwenhoekii (Prokaryotes > Bacteria > Actinomycetota > Streptomyces)
Derived from the reference map by orthology, which does not show that the pathway is active here.

[Pyrimidine ribonucleotide biosynthesis, UMP => UDP/UTP,CDP/CTP (module M00052, complete in this genome)]
3. UTP <=> CTP. ATP + UTP + Ammonia <=> ADP + Orthophosphate + CTP (R00571, EC 6.3.4.2). Catalysed by CTP synthase: sle_53580. Alternatively: ATP + UTP + L-Glutamine + H2O <=> ADP + Orthophosphate + CTP + L-Glutamate (R00573, EC 6.3.4.2). Catalysed by CTP synthase: sle_53580.
4. CTP <=> CDP. ATP + CDP <=> ADP + CTP (R00570, EC 2.7.4.6). Catalysed by nucleoside-diphosphate kinase: sle_46270.

[Ectoine biosynthesis, aspartate => ectoine (module M00033, complete in this genome)]
1. L-Aspartate <=> 4-Phospho-L-aspartate. Reaction R00480 (sle_33510), as in step 1 of module M00016.
2. 4-Phospho-L-aspartate <=> L-Aspartate 4-semialdehyde. Reaction R02291 (sle_33500, sle_45970), as in step 2 of module M00016.
3. L-Aspartate 4-semialdehyde <=> L-2,4-Diaminobutanoate. L-Glutamate + L-Aspartate 4-semialdehyde <=> 2-Oxoglutarate + L-2,4-Diaminobutanoate (R06977, EC 2.6.1.76). Catalysed by diaminobutyrate-2-oxoglutarate transaminase: sle_18730, sle_52690.
4. L-2,4-Diaminobutanoate <=> N(gamma)-Acetyldiaminobutyrate. L-2,4-Diaminobutanoate + Acetyl-CoA <=> N(gamma)-Acetyldiaminobutyrate + CoA (R06978, EC 2.3.1.178). Catalysed by L-2,4-diaminobutyric acid acetyltransferase: sle_52700.
5. N(gamma)-Acetyldiaminobutyrate <=> Ectoine. N(gamma)-Acetyldiaminobutyrate <=> H2O + Ectoine (R06979, EC 4.2.1.108). Catalysed by L-ectoine synthase: sle_52680.

[Coenzyme A biosynthesis, pantothenate => CoA (module M00120, complete in this genome)]
1. Pantothenate <=> D-4'-Phosphopantothenate. ATP + Pantothenate <=> ADP + D-4'-Phosphopantothenate (R03018, EC 2.7.1.33). Catalysed by type I pantothenate kinase: sle_29270; type III pantothenate kinase: sle_32040.
2. D-4'-Phosphopantothenate <=> (R)-4'-Phosphopantothenoyl-L-cysteine. CTP + D-4'-Phosphopantothenate + L-Cysteine <=> CMP + Diphosphate + (R)-4'-Phosphopantothenoyl-L-cysteine (R04231, EC 6.3.2.5). Catalysed by phosphopantothenoylcysteine decarboxylase / phosphopantothenate---cysteine ligase: sle_56320.
3. (R)-4'-Phosphopantothenoyl-L-cysteine <=> Pantetheine 4'-phosphate. (R)-4'-Phosphopantothenoyl-L-cysteine <=> Pantetheine 4'-phosphate + CO2 (R03269, EC 4.1.1.36). Catalysed by phosphopantothenoylcysteine decarboxylase / phosphopantothenate---cysteine ligase: sle_56320.
4. Pantetheine 4'-phosphate <=> Dephospho-CoA. ATP + Pantetheine 4'-phosphate <=> Diphosphate + Dephospho-CoA (R03035, EC 2.7.7.3). Catalysed by pantetheine-phosphate adenylyltransferase: sle_20850.
5. Dephospho-CoA <=> CoA. ATP + Dephospho-CoA <=> ADP + CoA (R00130, EC 2.7.1.24). Catalysed by dephospho-CoA kinase: sle_51430.

[Biotin biosynthesis, pimeloyl-ACP/CoA => biotin (module M00123, complete in this genome)]
1. Pimeloyl-[acyl-carrier protein] <=> 8-Amino-7-oxononanoate. Pimeloyl-[acyl-carrier protein] + L-Alanine <=> 8-Amino-7-oxononanoate + Acyl-carrier protein + CO2 (R10124, EC 2.3.1.47). Catalysed by 8-amino-7-oxononanoate synthase: sle_58330.
2. New starting compound: Pimeloyl-CoA <=> 8-Amino-7-oxononanoate. Pimeloyl-CoA + L-Alanine <=> 8-Amino-7-oxononanoate + CoA + CO2 (R03210, EC 2.3.1.47). Catalysed by 8-amino-7-oxononanoate synthase: sle_58330.
3. 8-Amino-7-oxononanoate <=> 7,8-Diaminononanoate. S-Adenosyl-L-methionine + 8-Amino-7-oxononanoate <=> S-Adenosyl-4-methylthio-2-oxobutanoate + 7,8-Diaminononanoate (R03231, EC 2.6.1.62). Catalysed by adenosylmethionine---8-amino-7-oxononanoate aminotransferase: sle_58310.
4. 7,8-Diaminononanoate <=> Dethiobiotin. ATP + 7,8-Diaminononanoate + CO2 <=> ADP + Orthophosphate + Dethiobiotin (R03182, EC 6.3.3.3). Catalysed by dethiobiotin synthetase: sle_58300.
5. Dethiobiotin <=> Biotin. Dethiobiotin + Sulfur donor + 2 S-Adenosyl-L-methionine + 2 e- + 2 H+ <=> Biotin + 2 L-Methionine + 2 5'-Deoxyadenosine (R01078, EC 2.8.1.6). Catalysed by biotin synthase: sle_58320.

[Methionine degradation (module M00035, complete in this genome)]
1. L-Methionine <=> S-Adenosyl-L-methionine. Orthophosphate + Diphosphate + S-Adenosyl-L-methionine <=> ATP + L-Methionine + H2O (R00177, EC 2.5.1.6). Catalysed by S-adenosylmethionine synthetase: sle_00980, sle_56330.
2. S-Adenosyl-L-methionine <=> S-Adenosyl-L-homocysteine. S-Adenosyl-L-methionine + DNA cytosine <=> S-Adenosyl-L-homocysteine + 5-Methylcytosine in DNA (R04858, EC 2.1.1.37). Catalysed by DNA (cytosine-5)-methyltransferase 1: sle1_028, sle_24170, sle_34350, sle_43970, sle_43980.
3. S-Adenosyl-L-homocysteine <=> L-Homocysteine. S-Adenosyl-L-homocysteine + H2O <=> Adenosine + L-Homocysteine (R00192, EC 3.13.2.1). Catalysed by adenosylhomocysteinase: sle_42580.
4. L-Serine + L-Homocysteine <=> L-Cystathionine. L-Serine + L-Homocysteine <=> L-Cystathionine + H2O (R01290, EC 4.2.1.22). Catalysed by cystathionine beta-synthase: sle_41970.

[Adenine ribonucleotide biosynthesis, IMP => ADP,ATP (module M00049, complete in this genome)]
1. IMP <=> N6-(1,2-Dicarboxyethyl)-AMP. GTP + IMP + L-Aspartate <=> GDP + Orthophosphate + N6-(1,2-Dicarboxyethyl)-AMP (R01135, EC 6.3.4.4). Catalysed by adenylosuccinate synthase: sle_33670.
2. N6-(1,2-Dicarboxyethyl)-AMP <=> AMP. N6-(1,2-Dicarboxyethyl)-AMP <=> Fumarate + AMP (R01083, EC 4.3.2.2). Catalysed by adenylosuccinate lyase: sle_58140.
3. AMP <=> ADP. ATP + AMP <=> 2 ADP (R00127, EC 2.7.4.3). Catalysed by adenylate kinase: sle_29430.
4. ADP <=> ATP. ATP + NDP <=> ADP + Nucleoside triphosphate (R00331, EC 2.7.4.6). Catalysed by nucleoside-diphosphate kinase: sle_46270.

[Polyamine biosynthesis, arginine => agmatine => putrescine => spermidine (module M00133, complete in this genome)]
1. L-Arginine <=> Agmatine. L-Arginine <=> Agmatine + CO2 (R00566, EC 4.1.1.19). Catalysed by arginine decarboxylase: sle_65080.
2. Agmatine <=> Putrescine. Agmatine + H2O <=> Putrescine + Urea (R01157, EC 3.5.3.11). Catalysed by agmatinase: sle_66610.
3. New starting compound: S-Adenosyl-L-methionine <=> S-Adenosylmethioninamine. S-Adenosyl-L-methionine + H+ <=> S-Adenosylmethioninamine + CO2 (R00178, EC 4.1.1.50). Catalysed by S-adenosylmethionine decarboxylase: sle_00900.
4. S-Adenosylmethioninamine + Putrescine <=> Spermidine. S-Adenosylmethioninamine + Putrescine <=> 5'-Methylthioadenosine + Spermidine (R01920, EC 2.5.1.16). Catalysed by spermidine synthase: sle_33850.

[Histidine degradation, histidine => N-formiminoglutamate => glutamate (module M00045, complete in this genome)]
1. L-Histidine <=> Urocanate. L-Histidine <=> Urocanate + Ammonia (R01168, EC 4.3.1.3). Catalysed by histidine ammonia-lyase: sle_61930.
2. Urocanate <=> 4-Imidazolone-5-propanoate. 4-Imidazolone-5-propanoate <=> Urocanate + H2O (R02914, EC 4.2.1.49). Catalysed by urocanate hydratase: sle_42040, sle_61910.
3. 4-Imidazolone-5-propanoate <=> N-Formimino-L-glutamate. 4-Imidazolone-5-propanoate + H2O <=> N-Formimino-L-glutamate (R02288, EC 3.5.2.7). Catalysed by imidazolonepropionase: sle_42070.
4. N-Formimino-L-glutamate <=> N-Formyl-L-glutamate. Reaction R02286. No gene is listed for this step.
5. N-Formyl-L-glutamate <=> L-Glutamate. Reaction R00525. No gene is listed for this step.
Alternative to steps 4-5: N-Formimino-L-glutamate <=> L-Glutamate. N-Formimino-L-glutamate + H2O <=> L-Glutamate + Formamide (R02285, EC 3.5.3.8). Catalysed by formiminoglutamase: sle_61920.

[Assimilatory sulfate reduction, sulfate => H2S (module M00176, complete in this genome)]
1. Sulfate <=> Adenylyl sulfate. ATP + Sulfate <=> Diphosphate + Adenylyl sulfate (R00529, EC 2.7.7.4). Catalysed by sulfate adenylyltransferase subunit 1: sle_15780; sulfate adenylyltransferase subunit 2: sle_15770.
2. Adenylyl sulfate <=> 3'-Phosphoadenylyl sulfate. ATP + Adenylyl sulfate <=> ADP + 3'-Phosphoadenylyl sulfate (R00509, EC 2.7.1.25). Catalysed by adenylylsulfate kinase: sle_15760.
3. 3'-Phosphoadenylyl sulfate <=> Sulfite. Thioredoxin + 3'-Phosphoadenylyl sulfate <=> Thioredoxin disulfide + Sulfite + Adenosine 3',5'-bisphosphate (R02021, EC 1.8.4.8). Catalysed by phosphoadenosine phosphosulfate reductase: sle_15750.
4. Sulfite <=> Hydrogen sulfide. Hydrogen sulfide + 6 Oxidized ferredoxin + 3 H2O <=> Sulfite + 6 Reduced ferredoxin + 6 H+ (R00859, EC 1.8.7.1). Catalysed by sulfite reductase (ferredoxin): sle_15730.

[UDP-Glc biosynthesis, Glc => UDP-Glc (module M00549, complete in this genome)]
1. alpha-D-Glucose <=> alpha-D-Glucose 6-phosphate. Reaction R01786 (sle_13980, sle_14200, sle_39050, sle_50130, sle_60310), as in step 1 of module M00001. Alternatively: Reaction R02189 (sle_26530), as in step 1 of module M00001.
2. alpha-D-Glucose 6-phosphate <=> D-Glucose 1-phosphate. D-Glucose 1-phosphate <=> alpha-D-Glucose 6-phosphate (R00959, EC 5.4.2.2). Catalysed by phosphoglucomutase: sle_66460.
3. D-Glucose 1-phosphate <=> UDP-glucose. UTP + D-Glucose 1-phosphate <=> Diphosphate + UDP-glucose (R00289, EC 2.7.7.9). Catalysed by UTP--glucose-1-phosphate uridylyltransferase: sle_41020.

[Glycine cleavage system (module M00621, complete in this genome)]
1. Glycine + Lipoylprotein <=> [Protein]-S8-aminomethyldihydrolipoyllysine + CO2 (R03425, EC 1.4.4.2). Catalysed by glycine cleavage system P protein (glycine dehydrogenase): sle_57200.
2. [Protein]-S8-aminomethyldihydrolipoyllysine + Tetrahydrofolate <=> Dihydrolipoylprotein + 5,10-Methylenetetrahydrofolate + Ammonia (R04125, EC 2.1.2.10). Catalysed by glycine cleavage system T protein (aminomethyltransferase): sle_21840.
3. Dihydrolipoylprotein <=> Lipoylprotein. Dihydrolipoylprotein + NAD+ <=> Lipoylprotein + NADH + H+ (R03815, EC 1.8.1.4). Catalysed by dihydrolipoyl dehydrogenase: sle_15980, sle_49600.
4. From the substrate of step 2: Glycine + Tetrahydrofolate <=> Ammonia + 5,10-Methylenetetrahydrofolate. Glycine + Tetrahydrofolate + NAD+ <=> 5,10-Methylenetetrahydrofolate + Ammonia + CO2 + NADH + H+ (R01221, EC 1.4.1.27). Catalysed by glycine cleavage system P protein (glycine dehydrogenase): sle_57200; dihydrolipoyl dehydrogenase: sle_15980, sle_49600; glycine cleavage system T protein (aminomethyltransferase): sle_21840; glycine cleavage system H protein: sle_21850.

[Galactose degradation, Leloir pathway, galactose => alpha-D-glucose-1P (module M00632, complete in this genome)]
1. D-Galactose <=> alpha-D-Galactose (R10619, EC 5.1.3.3). Catalysed by aldose 1-epimerase: sle_33830, sle_47920, sle_48070.
2. alpha-D-Galactose <=> alpha-D-Galactose 1-phosphate. ATP + alpha-D-Galactose <=> ADP + alpha-D-Galactose 1-phosphate (R01092, EC 2.7.1.6). Catalysed by galactokinase: sle_41450.
3. alpha-D-Galactose 1-phosphate + UDP-glucose <=> UDP-alpha-D-galactose + D-Glucose 1-phosphate. UDP-glucose + alpha-D-Galactose 1-phosphate <=> D-Glucose 1-phosphate + UDP-alpha-D-galactose (R00955, EC 2.7.7.12). Catalysed by UDPglucose--hexose-1-phosphate uridylyltransferase: sle_41430.
4. UDP-alpha-D-galactose <=> UDP-glucose. UDP-glucose <=> UDP-alpha-D-galactose (R00291, EC 5.1.3.2). Catalysed by UDP-glucose 4-epimerase: sle_31670, sle_41440, sle_46460.

[Leucine biosynthesis, 2-oxoisovalerate => 2-oxoisocaproate (module M00432, complete in this genome)]
1. 3-Methyl-2-oxobutanoic acid + Acetyl-CoA <=> alpha-Isopropylmalate. alpha-Isopropylmalate + CoA <=> Acetyl-CoA + 3-Methyl-2-oxobutanoic acid + H2O (R01213, EC 2.3.3.13). Catalysed by 2-isopropylmalate synthase: sle_21250, sle_22000, sle_47020.
2. alpha-Isopropylmalate => (2R,3S)-3-Isopropylmalate. alpha-Isopropylmalate <=> 2-Isopropylmaleate + H2O (R03968, EC 4.2.1.33). Catalysed by 3-isopropylmalate/(R)-2-methylmalate dehydratase large subunit: sle_21040; 3-isopropylmalate/(R)-2-methylmalate dehydratase small subunit: sle_21030. Then: (2R,3S)-3-Isopropylmalate <=> 2-Isopropylmaleate + H2O (R04001, EC 4.2.1.33). Catalysed by 3-isopropylmalate/(R)-2-methylmalate dehydratase large subunit: sle_21040; 3-isopropylmalate/(R)-2-methylmalate dehydratase small subunit: sle_21030.
3. (2R,3S)-3-Isopropylmalate <=> 4-Methyl-2-oxopentanoate. (2R,3S)-3-Isopropylmalate + NAD+ <=> (2S)-2-Isopropyl-3-oxosuccinate + NADH + H+ (R04426, EC 1.1.1.85). Catalysed by 3-isopropylmalate dehydrogenase: sle_21310. Then: 4-Methyl-2-oxopentanoate + CO2 <=> (2S)-2-Isopropyl-3-oxosuccinate (R01652). Non-enzymatic.

[Lipoic acid biosynthesis, plants and bacteria, octanoyl-ACP => dihydrolipoyl-E2/H (module M00881, complete in this genome)]
1. Octanoyl-[acp] <=> [Lipoyl-carrier protein E2]-N6-octanoyl-L-lysine. Octanoyl-[acp] + Lipoyl-carrier protein E2 <=> [Lipoyl-carrier protein E2]-N6-octanoyl-L-lysine + Acyl-carrier protein (R12427, EC 2.3.1.181). Catalysed by lipoyl(octanoyl) transferase: sle_49490.
2. [Lipoyl-carrier protein E2]-N6-octanoyl-L-lysine <=> Enzyme N6-(dihydrolipoyl)lysine. [Lipoyl-carrier protein E2]-N6-octanoyl-L-lysine + [Fe-S] cluster scaffold protein carrying a [4Fe-4S]2+ cluster + 2 S-Adenosyl-L-methionine + 2 Reduced [2Fe-2S] ferredoxin + 8 H+ <=> Enzyme N6-(dihydrolipoyl)lysine + [Fe-S] cluster scaffold protein + 2 Hydrogen sulfide + 4 Fe2+ + 2 L-Methionine + 2 5'-Deoxyadenosine + 2 Oxidized [2Fe-2S] ferredoxin (R12423, EC 2.8.1.8). Catalysed by lipoyl synthase: sle_49480.
3. From the substrate of step 1: Octanoyl-[acp] <=> [Glycine cleavage system H]-N6-octanoyl-L-lysine. Octanoyl-[acp] + Glycine cleavage system H <=> [Glycine cleavage system H]-N6-octanoyl-L-lysine + Acyl-carrier protein (R12428, EC 2.3.1.181). Catalysed by lipoyl(octanoyl) transferase: sle_49490.
4. [Glycine cleavage system H]-N6-octanoyl-L-lysine <=> Dihydrolipoylprotein. [Glycine cleavage system H]-N6-octanoyl-L-lysine + [Fe-S] cluster scaffold protein carrying a [4Fe-4S]2+ cluster + 2 S-Adenosyl-L-methionine + 2 Reduced [2Fe-2S] ferredoxin + 8 H+ <=> Dihydrolipoylprotein + [Fe-S] cluster scaffold protein + 2 Hydrogen sulfide + 4 Fe2+ + 2 L-Methionine + 2 5'-Deoxyadenosine + 2 Oxidized [2Fe-2S] ferredoxin (R12424, EC 2.8.1.8). Catalysed by lipoyl synthase: sle_49480.

[Proline metabolism (module M00972, complete in this genome)]
1. L-Ornithine <=> L-Glutamate 5-semialdehyde. L-Ornithine + 2-Oxoglutarate <=> L-Glutamate 5-semialdehyde + L-Glutamate (R00667, EC 2.6.1.13). Catalysed by ornithine--oxo-acid transaminase: sle_10480, sle_58740.
2. L-Glutamate 5-semialdehyde <=> (S)-1-Pyrroline-5-carboxylate. L-Glutamate 5-semialdehyde <=> (S)-1-Pyrroline-5-carboxylate + H2O (R03314). Non-enzymatic.
3. (S)-1-Pyrroline-5-carboxylate <=> L-Proline. L-Proline + NAD+ <=> (S)-1-Pyrroline-5-carboxylate + NADH + H+ (R01248, EC 1.5.1.2). Catalysed by pyrroline-5-carboxylate reductase: sle_31740. Alternatively: L-Proline + NADP+ <=> (S)-1-Pyrroline-5-carboxylate + NADPH + H+ (R01251, EC 1.5.1.2). Catalysed by pyrroline-5-carboxylate reductase: sle_31740.
4. L-Proline <=> (S)-1-Pyrroline-5-carboxylate. L-Proline + Quinone <=> (S)-1-Pyrroline-5-carboxylate + Hydroquinone (R01253, EC 1.5.5.2). Catalysed by proline dehydrogenase: sle_21360.

[Serine biosynthesis, glycerate-3P => serine (module M00020, complete in this genome)]
1. 3-Phospho-D-glycerate <=> 3-Phosphonooxypyruvate. 3-Phospho-D-glycerate + NAD+ <=> 3-Phosphonooxypyruvate + NADH + H+ (R01513, EC 1.1.1.95). Catalysed by D-3-phosphoglycerate dehydrogenase / 2-oxoglutarate reductase: sle_21440.
2. 3-Phosphonooxypyruvate <=> O-Phospho-L-serine. O-Phospho-L-serine + 2-Oxoglutarate <=> 3-Phosphonooxypyruvate + L-Glutamate (R04173, EC 2.6.1.52). Catalysed by phosphoserine aminotransferase: sle_39670.
3. O-Phospho-L-serine <=> L-Serine. O-Phospho-L-serine + H2O <=> L-Serine + Orthophosphate (R00582, EC 3.1.3.3). Catalysed by phosphoserine phosphatase: sle_53260.

[C10-C20 isoprenoid biosynthesis, bacteria (module M00364, complete in this genome)]
1. Dimethylallyl diphosphate + Isopentenyl diphosphate <=> Geranyl diphosphate. Dimethylallyl diphosphate + Isopentenyl diphosphate <=> Diphosphate + Geranyl diphosphate (R01658, EC 2.5.1.1). Catalysed by geranylgeranyl diphosphate synthase, type I: sle_10530, sle_13170, sle_24890.
2. Geranyl diphosphate + Isopentenyl diphosphate <=> trans,trans-Farnesyl diphosphate. Geranyl diphosphate + Isopentenyl diphosphate <=> Diphosphate + trans,trans-Farnesyl diphosphate (R02003, EC 2.5.1.10). Catalysed by geranylgeranyl diphosphate synthase, type I: sle_10530, sle_13170, sle_24890.
3. trans,trans-Farnesyl diphosphate + Isopentenyl diphosphate <=> Geranylgeranyl diphosphate. trans,trans-Farnesyl diphosphate + Isopentenyl diphosphate <=> Diphosphate + Geranylgeranyl diphosphate (R02061, EC 2.5.1.29). Catalysed by geranylgeranyl diphosphate synthase, type I: sle_10530, sle_13170, sle_24890.

[Proline biosynthesis, glutamate => proline (module M00015, complete in this genome)]
1. L-Glutamate <=> L-Glutamyl 5-phosphate. ATP + L-Glutamate <=> ADP + L-Glutamyl 5-phosphate (R00239, EC 2.7.2.11). Catalysed by glutamate 5-kinase: sle_46470.
2. L-Glutamyl 5-phosphate <=> L-Glutamate 5-semialdehyde. L-Glutamate 5-semialdehyde + Orthophosphate + NADP+ <=> L-Glutamyl 5-phosphate + NADPH + H+ (R03313, EC 1.2.1.41). Catalysed by glutamate-5-semialdehyde dehydrogenase: sle_46490.
3. L-Glutamate 5-semialdehyde <=> (S)-1-Pyrroline-5-carboxylate. L-Glutamate 5-semialdehyde <=> (S)-1-Pyrroline-5-carboxylate + H2O (R03314). Non-enzymatic.
4. (S)-1-Pyrroline-5-carboxylate <=> L-Proline. Reaction R01251 (sle_31740), as in step 3 of module M00972.

[Dissimilatory nitrate reduction, nitrate => ammonia (module M00530, complete in this genome)]
1. Nitrate <=> Nitrite. Nitrite + Acceptor + H2O <=> Nitrate + Reduced acceptor (R00798, EC 1.7.99.-). Catalysed by assimilatory nitrate reductase electron transfer subunit: sle_47310; nitrate reductase / nitrite oxidoreductase, alpha subunit: sle_12430; nitrate reductase / nitrite oxidoreductase, beta subunit: sle_12440; assimilatory nitrate reductase catalytic subunit: sle_47390; nitrate reductase gamma subunit: sle_12460. Alternatively: Nitrate + Hydroquinone <=> Nitrite + Quinone + H2O (R09497, EC 1.7.5.1). Catalysed by nitrate reductase / nitrite oxidoreductase, alpha subunit: sle_12430; nitrate reductase / nitrite oxidoreductase, beta subunit: sle_12440; nitrate reductase gamma subunit: sle_12460.
2. Nitrite <=> Ammonia. Ammonia + 3 NAD+ + 2 H2O <=> Nitrite + 3 NADH + 3 H+ (R00787, EC 1.7.1.15). Catalysed by nitrite reductase (NADH) large subunit: sle_47300; nitrite reductase (NADH) small subunit: sle_47290.

[Pyruvate oxidation, pyruvate => acetyl-CoA (module M00307, complete in this genome)]
1. Pyruvate + Thiamin diphosphate => 2-(alpha-Hydroxyethyl)thiamine diphosphate. Pyruvate + Thiamin diphosphate <=> 2-(alpha-Hydroxyethyl)thiamine diphosphate + CO2 (R00014, EC 1.2.4.1, 2.2.1.6). Catalysed by pyruvate dehydrogenase E1 component: sle_48240, sle_49570; acetolactate synthase I/II/III large subunit: sle_03050, sle_21470, sle_44740; acetolactate synthase I/III small subunit: sle_21460.
2. 2-(alpha-Hydroxyethyl)thiamine diphosphate + Enzyme N6-(lipoyl)lysine <=> [Dihydrolipoyllysine-residue acetyltransferase] S-acetyldihydrolipoyllysine + Thiamin diphosphate (R03270, EC 1.2.4.1). Catalysed by pyruvate dehydrogenase E1 component: sle_48240, sle_49570.
3. [Dihydrolipoyllysine-residue acetyltransferase] S-acetyldihydrolipoyllysine => Acetyl-CoA + Enzyme N6-(dihydrolipoyl)lysine. Acetyl-CoA + Enzyme N6-(dihydrolipoyl)lysine <=> CoA + [Dihydrolipoyllysine-residue acetyltransferase] S-acetyldihydrolipoyllysine (R02569, EC 2.3.1.12). Catalysed by pyruvate dehydrogenase E2 component (dihydrolipoyllysine-residue acetyltransferase): sle_49590.
Alternative to steps 1-3: Pyruvate <=> Acetyl-CoA. Pyruvate + CoA + NAD+ <=> Acetyl-CoA + CO2 + NADH + H+ (R00209, EC 1.2.1.104). Catalysed by pyruvate dehydrogenase E1 component: sle_48240, sle_49570; dihydrolipoyl dehydrogenase: sle_15980, sle_49600; pyruvate dehydrogenase E2 component (dihydrolipoyllysine-residue acetyltransferase): sle_49590. Alternatively: 2 Reduced ferredoxin + Acetyl-CoA + CO2 + 2 H+ <=> 2 Oxidized ferredoxin + Pyruvate + CoA (R01196, EC 1.2.7.11). Catalysed by 2-oxoglutarate/2-oxoacid ferredoxin oxidoreductase subunit alpha: sle_30300; 2-oxoglutarate/2-oxoacid ferredoxin oxidoreductase subunit beta: sle_30310.
4. Enzyme N6-(dihydrolipoyl)lysine <=> Enzyme N6-(lipoyl)lysine. Reaction R07618 (sle_15980, sle_49600), as in step 6 of module M00009.

[Phosphatidylethanolamine (PE) biosynthesis, PA => PS => PE (module M00093, complete in this genome)]
1. Phosphatidate <=> CDP-diacylglycerol. CTP + Phosphatidate <=> Diphosphate + CDP-diacylglycerol (R01799, EC 2.7.7.41). Catalysed by phosphatidate cytidylyltransferase: sle_15490, sle_20350.
2. CDP-diacylglycerol <=> Phosphatidylserine. CDP-diacylglycerol + L-Serine <=> CMP + Phosphatidylserine (R01800, EC 2.7.8.8). Catalysed by CDP-diacylglycerol---serine O-phosphatidyltransferase: sle_13080.
3. Phosphatidylserine <=> Phosphatidylethanolamine. Phosphatidylserine <=> Phosphatidylethanolamine + CO2 (R02055, EC 4.1.1.65). Catalysed by phosphatidylserine decarboxylase: sle_13070.

[GDP-Man biosynthesis, Fru-6P => GDP-Man (module M01000, complete in this genome)]
1. D-Fructose 6-phosphate <=> D-Mannose 6-phosphate. D-Mannose 6-phosphate <=> D-Fructose 6-phosphate (R00772, EC 5.3.1.8). Catalysed by mannose-6-phosphate isomerase: sle_13990, sle_42560.
2. D-Mannose 6-phosphate <=> D-Mannose 1-phosphate (R01818, EC 5.4.2.8). Catalysed by phosphomannomutase: sle_27610, sle_42530; mannose-1-phosphate guanylyltransferase / phosphomannomutase: sle_57100.
3. D-Mannose 1-phosphate <=> GDP-mannose. GTP + D-Mannose 1-phosphate <=> Diphosphate + GDP-mannose (R00885, EC 2.7.7.13). Catalysed by mannose-1-phosphate guanylyltransferase: sle_42420; mannose-1-phosphate guanylyltransferase / phosphomannomutase: sle_57100.

[GABA biosynthesis, eukaryotes, putrescine => GABA (module M00135, complete in this genome)]
1. Putrescine <=> N-Acetylputrescine. Reaction R01156. No gene is listed for this step.
2. N-Acetylputrescine <=> N4-Acetylaminobutanal. N-Acetylputrescine + H2O + Oxygen <=> N4-Acetylaminobutanal + Ammonia + Hydrogen peroxide (R04025, EC 1.4.3.4). Catalysed by monoamine oxidase: sle_03730, sle_53560.
3. N4-Acetylaminobutanal <=> 4-Acetamidobutanoate. N4-Acetylaminobutanal + NAD+ + H2O <=> 4-Acetamidobutanoate + NADH + H+ (R05050, EC 1.2.1.3). Catalysed by aldehyde dehydrogenase (NAD+): sle_27650, sle_32380, sle_54100, sle_64720.
4. 4-Acetamidobutanoate <=> 4-Aminobutanoate. Reaction R01987. No gene is listed for this step.

[Phosphate acetyltransferase-acetate kinase pathway, acetyl-CoA => acetate (module M00579, complete in this genome)]
1. Acetyl-CoA <=> Acetyl phosphate. Acetyl-CoA + Orthophosphate <=> CoA + Acetyl phosphate (R00230, EC 2.3.1.8). Catalysed by phosphate acetyltransferase: sle_22330.
2. Acetyl phosphate <=> Acetate. ATP + Acetate <=> ADP + Acetyl phosphate (R00315, EC 2.7.2.1). Catalysed by acetate kinase: sle_22340.

[GDP-L-Fuc biosynthesis, GDP-Man => GDP-L-Fuc (module M01016, complete in this genome)]
1. GDP-mannose <=> GDP-4-dehydro-6-deoxy-D-mannose. GDP-mannose <=> GDP-4-dehydro-6-deoxy-D-mannose + H2O (R00888, EC 4.2.1.47). Catalysed by GDPmannose 4,6-dehydratase: sle_01830.
2. GDP-4-dehydro-6-deoxy-D-mannose <=> GDP-L-fucose. GDP-L-fucose + NADP+ <=> GDP-4-dehydro-6-deoxy-D-mannose + NADPH + H+ (R05692, EC 1.1.1.271). Catalysed by GDP-L-fucose synthase: sle_01650.

[Cobalamin biosynthesis, anaerobic, uroporphyrinogen III => sirohydrochlorin => cobyrinate a,c-diamide (module M00924, partly present)]
1. Uroporphyrinogen III <=> Precorrin 2. Reaction R03194 (sle_55560, sle_31470), as in step 6 of module M00846.
2. Precorrin 2 <=> Sirohydrochlorin. Reaction R03947 (sle_55560), as in step 7 of module M00846.
3. Sirohydrochlorin <=> Cobalt-sirohydrochlorin. Sirohydrochlorin + Cobalt ion <=> Cobalt-sirohydrochlorin + 2 H+ (R05807, EC 4.99.1.3). Catalysed by sirohydrochlorin cobaltochelatase: sle_52750.
4. Cobalt-sirohydrochlorin <=> Cobalt-factor III. Cobalt-sirohydrochlorin + S-Adenosyl-L-methionine <=> Cobalt-factor III + S-Adenosyl-L-homocysteine (R05808, EC 2.1.1.151). Catalysed by precorrin-2/cobalt-factor-2 C20-methyltransferase: sle_52800.
5. Cobalt-factor III <=> Cobalt-precorrin 4. S-Adenosyl-L-methionine + Cobalt-factor III + Reduced acceptor <=> S-Adenosyl-L-homocysteine + Cobalt-precorrin 4 + Acceptor (R11580, EC 2.1.1.272). Catalysed by cobalt-precorrin 5A hydrolase / cobalt-factor III methyltransferase / precorrin-3B C17-methyltransferase: sle_52760.
6. Cobalt-precorrin 4 <=> Cobalt-precorrin 5A. Cobalt-precorrin 4 + S-Adenosyl-L-methionine <=> Cobalt-precorrin 5A + S-Adenosyl-L-homocysteine (R05810, EC 2.1.1.271). Catalysed by precorrin-4/cobalt-precorrin-4 C11-methyltransferase: sle_52780.
7. Cobalt-precorrin 5A <=> Cobalt-precorrin 5B. Cobalt-precorrin 5A + H2O <=> Cobalt-precorrin 5B + Acetaldehyde (R07772, EC 3.7.1.12). Catalysed by cobalt-precorrin 5A hydrolase / cobalt-factor III methyltransferase / precorrin-3B C17-methyltransferase: sle_52760.
8. Cobalt-precorrin 5B <=> Cobalt-precorrin 6. Cobalt-precorrin 5B + S-Adenosyl-L-methionine <=> Cobalt-precorrin 6 + S-Adenosyl-L-homocysteine (R07773, EC 2.1.1.195). Catalysed by cobalt-precorrin-5B (C1)-methyltransferase: sle_07930.
9. Cobalt-precorrin 6 <=> Cobalt-dihydro-precorrin 6. Cobalt-precorrin 6 + NADH + H+ <=> Cobalt-dihydro-precorrin 6 + NAD+ (R05812, EC 1.3.1.106). Catalysed by precorrin-6A/cobalt-precorrin-6A reductase: sle_07920.
10. Cobalt-dihydro-precorrin 6 <=> Cobalt-precorrin 7. Cobalt-dihydro-precorrin 6 + S-Adenosyl-L-methionine <=> Cobalt-precorrin 7 + S-Adenosyl-L-homocysteine + CO2 (R07774, EC 2.1.1.196). Catalysed by precorrin-6B C5,15-methyltransferase / cobalt-precorrin-6B C5,C15-methyltransferase: sle_52770, sle_55540.
11. Cobalt-precorrin 7 <=> Cobalt-precorrin 8. Cobalt-precorrin 7 + S-Adenosyl-L-methionine <=> Cobalt-precorrin 8 + S-Adenosyl-L-homocysteine (R07775, EC 2.1.1.289). Catalysed by precorrin-6B C5,15-methyltransferase / cobalt-precorrin-6B C5,C15-methyltransferase: sle_52770, sle_55540.
12. Cobalt-precorrin 8 <=> Cobyrinate (R05814, EC 5.4.99.60). Catalysed by precorrin-8X/cobalt-precorrin-8 methylmutase: sle_07910.
13. Cobyrinate <=> Cob(II)yrinate a,c diamide. Cobyrinate + 2 L-Glutamine + 2 ATP + 2 H2O <=> Cob(II)yrinate a,c diamide + 2 L-Glutamate + 2 ADP + 2 Orthophosphate (R05815, EC 6.3.5.11). Catalysed by cobyrinic acid a,c-diamide synthase: sle_52810.

[Reductive citrate cycle (Arnon-Buchanan cycle) (module M00173, partly present)]
1. Acetyl-CoA <=> Pyruvate. Reaction R01196 (sle_30300, sle_30310), as in the alternative to steps 1-3 of module M00307.
2. Pyruvate <=> Phosphoenolpyruvate. ATP + Pyruvate + Orthophosphate <=> AMP + Phosphoenolpyruvate + Diphosphate (R00206, EC 2.7.9.1). Catalysed by pyruvate, orthophosphate dikinase: sle_47250.
3. Phosphoenolpyruvate <=> Oxaloacetate. Orthophosphate + Oxaloacetate <=> H2O + Phosphoenolpyruvate + CO2 (R00345, EC 4.1.1.31). Catalysed by phosphoenolpyruvate carboxylase: sle_41520.
4. Oxaloacetate <=> (S)-Malate. Reaction R00342 (sle_28550), as in step 10 of module M00009.
5. (S)-Malate <=> Fumarate. Reaction R01082 (sle_26640, sle_26650), as in step 9 of module M00009.
6. Fumarate <=> Succinate. Reaction R02164 (sle_07040, sle_26300, sle_28180, sle_07030, sle_26310, sle_28190, sle_07050, sle_28160, sle_28170), as in step 8 of module M00009.
7. Succinate <=> Succinyl-CoA. Reaction R00405 (sle_28670, sle_28680), as in step 7 of module M00009.
8. Succinyl-CoA <=> 2-Oxoglutarate. Reaction R01197 (sle_30300, sle_30310), as in the alternative to steps 4-5 of module M00009.
9. 2-Oxoglutarate <=> Isocitrate. Reaction R00267 (sle_08270), as in step 3 of module M00009.
10. Isocitrate <=> cis-Aconitate. Reaction R01900 (sle_17110), as in step 2 of module M00009.
11. cis-Aconitate <=> Citrate. Reaction R01325 (sle_17110), as in step 2 of module M00009.
12. Citrate <=> (3S)-Citryl-CoA. Reaction R01322. No gene is listed for this step.
13. (3S)-Citryl-CoA <=> Oxaloacetate + Acetyl-CoA. Reaction R00354. No gene is listed for this step.

[Tetrahydrofolate biosynthesis, GTP => THF (module M00126, partly present)]
1. GTP <=> Formamidopyrimidine nucleoside triphosphate. GTP + H2O <=> Formamidopyrimidine nucleoside triphosphate (R00428, EC 3.5.4.16). Catalysed by GTP cyclohydrolase IA: sle_32260.
2. Formamidopyrimidine nucleoside triphosphate <=> 2,5-Diaminopyrimidine nucleoside triphosphate. Formamidopyrimidine nucleoside triphosphate + H2O <=> 2,5-Diaminopyrimidine nucleoside triphosphate + Formate (R05046, EC 3.5.4.16). Catalysed by GTP cyclohydrolase IA: sle_32260.
3. 2,5-Diaminopyrimidine nucleoside triphosphate <=> 2,5-Diamino-6-(5'-triphosphoryl-3',4'-trihydroxy-2'-oxopentyl)-amino-4-oxopyrimidine (R05048, EC 3.5.4.16). Catalysed by GTP cyclohydrolase IA: sle_32260.
4. 2,5-Diamino-6-(5'-triphosphoryl-3',4'-trihydroxy-2'-oxopentyl)-amino-4-oxopyrimidine <=> 7,8-Dihydroneopterin 3'-triphosphate. 7,8-Dihydroneopterin 3'-triphosphate + H2O <=> 2,5-Diamino-6-(5'-triphosphoryl-3',4'-trihydroxy-2'-oxopentyl)-amino-4-oxopyrimidine (R04639, EC 3.5.4.16). Catalysed by GTP cyclohydrolase IA: sle_32260.
5. 7,8-Dihydroneopterin 3'-triphosphate <=> Dihydroneopterin phosphate. Reaction R04638. No gene is listed for this step.
6. Dihydroneopterin phosphate <=> 7,8-Dihydroneopterin. Reaction R04621. No gene is listed for this step.
Alternative to steps 5-6: 7,8-Dihydroneopterin 3'-triphosphate <=> 7,8-Dihydroneopterin. 7,8-Dihydroneopterin 3'-triphosphate + 3 H2O <=> 7,8-Dihydroneopterin + 3 Orthophosphate (R04620, EC 3.1.3.1). Catalysed by alkaline phosphatase D: sle_06060, sle_48960, sle_50730, sle_58070.
7. 7,8-Dihydroneopterin <=> 6-(Hydroxymethyl)-7,8-dihydropterin. 7,8-Dihydroneopterin <=> Glycolaldehyde + 6-(Hydroxymethyl)-7,8-dihydropterin (R03504, EC 4.1.2.25). Catalysed by 7,8-dihydroneopterin aldolase/epimerase/oxygenase: sle_32230.
8. 6-(Hydroxymethyl)-7,8-dihydropterin <=> 6-Hydroxymethyl-7,8-dihydropterin diphosphate. ATP + 6-(Hydroxymethyl)-7,8-dihydropterin <=> AMP + 6-Hydroxymethyl-7,8-dihydropterin diphosphate (R03503, EC 2.7.6.3). Catalysed by 2-amino-4-hydroxy-6-hydroxymethyldihydropteridine diphosphokinase: sle_32240.
9. From the product of step 7: 6-(Hydroxymethyl)-7,8-dihydropterin <=> Dihydropteroate. 6-(Hydroxymethyl)-7,8-dihydropterin + 4-Aminobenzoate <=> Dihydropteroate + H2O (R03066, EC 2.5.1.15). Catalysed by dihydropteroate synthase: sle_26010, sle_32210.
